One subsystem of AGORA2 Escherichia coli O103H25 str NIPH 11060424, a genome-scale metabolic model of Escherichia coli O103H25 str NIPH 11060424, version 2.01: 16 reactions and 18 genes.

reaction | equation | compartment | EC | gene rule | PMID
ATP phosphoribosyltransferase | ATP + 5-Phospho-alpha-D-ribose 1-diphosphate → Diphosphate + 1-(5-Phosphoribosyl)-ATP | cytosol | 2.4.2.17 | 1101440.4.2096_1.peg | -
phosphoribosyl-ATP pyrophosphatase | H2O + 1-(5-Phosphoribosyl)-ATP → H+ + Diphosphate + 1-(5-Phosphoribosyl)-AMP | cytosol | 3.6.1.31 | 1101440.4.2103_5_4.peg | -
phosphoribosyl-AMP cyclohydrolase | H2O + 1-(5-Phosphoribosyl)-AMP → 1-(5-Phosphoribosyl)-5-[(5-phosphoribosylamino)methylideneamino]imidazole-4-carboxamide | cytosol | 3.5.4.19 | 1101440.4.2103_5_4.peg | -
1-(5-phosphoribosyl)-5-[(5-phosphoribosylamino)methylideneamino)imidazole-4-carboxamide isomerase | 1-(5-Phosphoribosyl)-5-[(5-phosphoribosylamino)methylideneamino]imidazole-4-carboxamide ⇌ 5-[(5-phospho-1-deoxyribulos-1-ylamino)methylideneamino]-1-(5-phosphoribosyl)imidazole-4-carboxamide | cytosol | 5.3.1.16 | 1101440.4.2101_6.peg | -
Imidazole-glycerol-3-phosphate synthase | L-glutamine + 5-[(5-phospho-1-deoxyribulos-1-ylamino)methylideneamino]-1-(5-phosphoribosyl)imidazole-4-carboxamide → 5-Amino-1-(5-Phospho-D-ribosyl)imidazole-4-carboxamide + D-erythro-1-(Imidazol-4-yl)glycerol 3-phosphate + L-glutamate + H+ | cytosol | 2.4.2.- | 1101440.4.2100_7.peg | -
imidazoleglycerol-phosphate dehydratase | D-erythro-1-(Imidazol-4-yl)glycerol 3-phosphate → H2O + 3-(Imidazol-4-yl)-2-oxopropyl phosphate | cytosol | 4.2.1.19 | 1101440.4.2099_11_8.peg | -
Histidinol-phosphate aminotransferase (EC 2.6.1.9) | 2-Oxoglutarate + L-Histidinol phosphate ⇌ L-glutamate + 3-(Imidazol-4-yl)-2-oxopropyl phosphate | cytosol | 2.6.1.9 | 1101440.4.2098_9.peg | -
formimidoylglutamase | N-Formimidoyl-L-glutamate + H2O + H+ → Formamide + L-glutamate | cytosol | 3.5.3.8 | M3E_RS0122390 | -
histidinol-phosphatase | H2O + L-Histidinol phosphate → L-Histidinol + phosphate | cytosol | 3.1.3.15 | 1101440.4.2099_11_8.peg | -
histidinol dehydrogenase | H2O + L-Histidinol + 2 NAD+ → 3 H+ + L-histidine + 2 NADH | cytosol | 1.1.1.23 | 1101440.4.2097_15.peg | -
Histidine Decarboxylase | H+ + L-histidine → CO2 + Histamine | cytosol | 4.1.1.22, 4.1.1.28 | WP_001005579.1 or M3E_RS0122150 | -
L-histidinol:NAD+ oxidoreductase | L-Histidinol + NAD+ ⇌ H+ + L-Histidinal + NADH | cytosol | - | (M3E_RS0110690 or WP_001397240.1) or (M3E_RS0110690 or WP_001397240.1) | -
L-histidinal:NAD+ oxidoreductase | H2O + L-Histidinal + NAD+ → 2 H+ + L-histidine + NADH | cytosol | - | (WP_001397240.1 or M3E_RS0110690) or (M3E_RS0110690 or WP_001397240.1) | -
Imidazole Acetaldeyde Dehydrogenase | H2O + imidazole-4-acetaldehyde + NAD+ → 2 H+ + imidazol-4-ylacetate + NADH | cytosol | 1.2.1.3 | WP_001075711.1 or WP_000153502.1 or WP_000183978.1 or WP_000115939.1 | -
iad[c] amidohydrolase | H2O + Indole-3-acetamide → indole-3-acetate + Ammonium | cytosol | 3.5.1.4 | M3E_RS0101140 | -
N-Formyl-L-aspartate amidohydrolase | H2O + N-Formyl-L-aspartate ⇌ L-aspartate + Formate | cytosol | - | M3E_RS0109055 | -

Subsystem: Histidine metabolism